Organism: Mus musculus
Category: Metabolic
Propagated by homology from PW041284

## Description
A triglyceride (TG, triacylglycerol, TAG, or triacylglyceride) is an ester derived from glycerol and three fatty acids. Triglycerides are the main constituents of body fat in humans and other animals, as well as vegetable fat. They are also present in the blood to enable the bidirectional transference of adipose fat and blood glucose from the liver, and are a major component of human skin oils (Wikipedia). De novo biosynthesis of triglycerides is also known as the phosphatidic acid pathway, and it is mainly associated with the liver and adipose tissue. All membrane-localized enzymes are coloured dark green in the image. First, dihydroxyacetone phosphate (or glycerone phosphate) from glycolysis is used by the cytosolic enzyme glycerol-3-phosphate dehydrogenase [NAD(+)] to synthesize sn-glycerol 3-phosphate. Second, the mitochondrial outer membrane enzyme glycerol-3-phosphate acyltransferase esterifies an acyl-group to the sn-1 position of sn-glycerol 3-phosphate to form 1-acyl-sn-glycerol 3-phosphate (lysophosphatidic acid or LPA). The next three steps are localized to the endoplasmic reticulum membrane. The enzyme 1-acyl-sn-glycerol-3-phosphate acyltransferase converts LPA into phosphatidic acid (1,2-diacyl-sn-glycerol 3-phosphate) by esterifying an acyl-group to the sn-2 position of the glycerol backbone. Next, magnesium-dependent phosphatidate phosphatase catalyzes the conversion of phosphatidic acid into diacylglycerol. Last, the enzyme diacylglycerol O-acyltransferase synthesizes triacylglycerol from diacylglycerol and a fatty acyl-CoA.

## Reactions and transport
1. NADH + Dihydroxyacetone phosphate + Hydrogen Ion => NAD + Glycerol 3-phosphate; enzyme: Glycerol-3-phosphate dehydrogenase [NAD(+)], cytoplasmic (Gpd1)
2. Isoeicosanoyl-CoA + Glycerol 3-phosphate => Coenzyme A + LPA(i-20:0/0:0); enzyme: Glycerol-3-phosphate acyltransferase 1, mitochondrial (Gpam)
3. Transport: LPA(i-20:0/0:0) [Mitochondrial Outer Membrane] => LPA(i-20:0/0:0) [Endoplasmic Reticulum Membrane]
4. LPA(i-20:0/0:0) + Isododecanoyl-CoA => Coenzyme A + PA(i-20:0/i-12:0); enzyme: 1-acyl-sn-glycerol-3-phosphate acyltransferase beta (Agpat2)
5. PA(i-20:0/i-12:0) + Water => DG(i-20:0/i-12:0/0:0) + Phosphate; enzyme: Phosphatidate phosphatase LPIN1 (Lpin1)
6. Isopentadecanoyl-CoA + DG(i-20:0/i-12:0/0:0) => Coenzyme A + TG(i-20:0/i-12:0/i-15:0); enzyme: Diacylglycerol O-acyltransferase 1 (Dgat1)

## Linked pathways
Glycolysis via Dihydroxyacetone phosphate

## Proteins
Diacylglycerol O-acyltransferase 1 (Dgat1, Q9Z2A7); Glycerol-3-phosphate acyltransferase 1, mitochondrial (Gpam, Q61586); Phosphatidate phosphatase LPIN1 (Lpin1, Q91ZP3); 1-acyl-sn-glycerol-3-phosphate acyltransferase beta (Agpat2, Q8K3K7); Glycerol-3-phosphate dehydrogenase [NAD(+)], cytoplasmic (Gpd1, P13707)

## Metabolites
Coenzyme A; DG(i-20:0/i-12:0/0:0); Dihydroxyacetone phosphate; Glycerol 3-phosphate; Hydrogen Ion; Isododecanoyl-CoA; Isoeicosanoyl-CoA; Isopentadecanoyl-CoA; LPA(i-20:0/0:0); NAD; NADH; PA(i-20:0/i-12:0); Phosphate; TG(i-20:0/i-12:0/i-15:0); Water

## References
PMID 8944226

Pathway: De Novo Triacylglycerol Biosynthesis TG(i-20:0/i-12:0/i-15:0) (SMP0103884, PW104924)